Pyrimidine metabolism in Allostigmatella aurantiaca DW4/3-1
Subsystem of KBase model GCF_000165485.1, a genome-scale metabolic model of Allostigmatella aurantiaca DW4/3-1. It holds 56 reactions and 58 genes.
The model file names no subsystems; reactions are grouped by the subsystem or pathway that their identifiers have in BiGG, VMH, KEGG or MetaCyc, so a group may be only a fragment of its pathway.

1. 2'-Deoxycytidine 5'-monophosphate phosphohydrolase (rxn01218_c0), EC 3.1.3.-, 3.1.3.5
   H2O + dCMP => Phosphate + Deoxycytidine  (cytosol)
   Genes: STAUR_RS15135 and STAUR_RS20505 and STAUR_RS19370 and STAUR_RS16720 and STAUR_RS29840 and STAUR_RS39360 and STAUR_RS29110

2. Deoxycytidine aminohydrolase (rxn01800_c0), EC 3.5.4.14, 3.5.4.5
   H2O + H+ + Deoxycytidine => NH3 + Deoxyuridine  (cytosol)
   Genes: STAUR_RS31320

3. ATP:deoxyuridine 5'-phosphotransferase (rxn01518_c0), EC 2.7.1.21
   ATP + Deoxyuridine <=> ADP + H+ + dUMP  (cytosol)
   Genes: STAUR_RS28760

4. 2'-Deoxyuridine 5'-monophosphate phosphohydrolase (rxn01521_c0), EC 3.1.3.5
   H2O + dUMP => Phosphate + Deoxyuridine  (cytosol)
   Genes: (STAUR_RS15135 and STAUR_RS20505 and STAUR_RS19370 and STAUR_RS16720 and STAUR_RS29840 and STAUR_RS39360 and STAUR_RS29110) or (STAUR_RS23670 and STAUR_RS28530)

5. deoxyuridine:orthophosphate 2-deoxy-D-ribosyltransferase (rxn01799_c0), EC 2.4.2.1, 2.4.2.23, 2.4.2.3
   Phosphate + Deoxyuridine <=> Uracil + deoxyribose-1-phosphate  (cytosol)
   Genes: (STAUR_RS31330 and STAUR_RS16995 and STAUR_RS25600) or STAUR_RS31340

6. uracil hydro-lyase (adding D-ribose 5-phosphate;pseudouridine-5'-phosphate-forming) (rxn00776_c0), EC 3.2.-.-, 4.2.1.70
   Uracil + ribose-5-phosphate => H2O + Pseudouridine 5'-phosphate  (cytosol)
   Genes: (STAUR_RS28940 and STAUR_RS33890 and STAUR_RS22210 and STAUR_RS30445) or (STAUR_RS21490 and STAUR_RS16135 and STAUR_RS18775 and STAUR_RS19175 and STAUR_RS03470 and STAUR_RS10910 and STAUR_RS14795 and STAUR_RS32605 and STAUR_RS32360 and STAUR_RS08220 and STAUR_RS20730 and STAUR_RS14220 and STAUR_RS37265)

7. UMP:diphosphate phospho-alpha-D-ribosyltransferase (rxn00711_c0), EC 2.4.2.9
   Uracil + PRPP => PPi + H+ + UMP  (cytosol)
   Genes: STAUR_RS00650

8. dATP:uridine 5'-phosphotransferase (rxn01129_c0), EC 2.7.1.48
   dATP + Uridine <=> H+ + UMP + dADP  (cytosol)
   Genes: STAUR_RS22740

9. dTTP:uridine 5'-phosphotransferase (rxn01516_c0), EC 2.7.1.48
   Uridine + TTP <=> H+ + UMP + dTDP  (cytosol)
   Genes: STAUR_RS22740

10. Uridine 5'-monophosphate phosphohydrolase (rxn00708_c0), EC 3.1.3.5
   H2O + UMP => Phosphate + Uridine  (cytosol)
   Genes: STAUR_RS15135 and STAUR_RS20505 and STAUR_RS19370 and STAUR_RS16720 and STAUR_RS29840 and STAUR_RS39360 and STAUR_RS29110

11. UTP:uridine 5'-phosphotransferase (rxn00712_c0), EC 2.7.1.48
   UTP + Uridine <=> UDP + H+ + UMP  (cytosol)
   Genes: STAUR_RS22740

12. dGTP:uridine 5'-phosphotransferase (rxn01370_c0), EC 2.7.1.48
   dGTP + Uridine <=> H+ + UMP + dGDP  (cytosol)
   Genes: STAUR_RS22740

13. GTP:uridine 5'-phosphotransferase (rxn00713_c0), EC 2.7.1.48
   GTP + Uridine <=> GDP + H+ + UMP  (cytosol)
   Genes: STAUR_RS22740

14. ATP:uridine 5'-phosphotransferase (rxn00709_c0), EC 2.7.1.48
   ATP + Uridine <=> ADP + H+ + UMP  (cytosol)
   Genes: STAUR_RS22740

15. dCTP:uridine 5'-phosphotransferase (rxn01674_c0), EC 2.7.1.48
   Uridine + dCTP <=> H+ + UMP + dCDP  (cytosol)
   Genes: STAUR_RS22740

16. dUTP:uridine 5'-phosphotransferase (rxn01679_c0), EC 2.7.1.48
   Uridine + dUTP <=> H+ + UMP + dUDP  (cytosol)
   Genes: STAUR_RS22740

17. ITP:uridine 5'-phosphotransferase (rxn00715_c0), EC 2.7.1.48
   ITP + Uridine <=> H+ + IDP + UMP  (cytosol)
   Genes: STAUR_RS22740

18. ATP:UMP phosphotransferase (rxn00119_c0), EC 2.7.4.14, 2.7.4.22, 2.7.4.4
   ATP + H+ + UMP => ADP + UDP  (cytosol)

19. dUTP:cytidine 5'-phosphotransferase (rxn01706_c0), EC 2.7.1.48
   dUTP + Cytidine <=> CMP + H+ + dUDP  (cytosol)
   Genes: STAUR_RS22740

20. ATP:dUDP phosphotransferase (rxn01678_c0), EC 2.7.4.6
   ATP + dUDP <=> ADP + dUTP  (cytosol)
   Genes: STAUR_RS19950

21. dUTP nucleotidohydrolase (rxn01519_c0), EC 3.6.1.19, 3.6.1.23
   H2O + dUTP => PPi + 2 H+ + dUMP  (cytosol)
   Genes: STAUR_RS30415

22. 5,10-Methylenetetrahydrofolate:dUMP C-methyltransferase (rxn01520_c0), EC 2.1.1.45
   5-10-Methylenetetrahydrofolate + dUMP => dTMP + Dihydrofolate  (cytosol)
   Genes: STAUR_RS28545 and STAUR_RS32510

23. Thymidylate 5'-phosphohydrolase (rxn01145_c0), EC 3.1.3.35, 3.1.3.5
   H2O + dTMP => Phosphate + Thymidine  (cytosol)
   Genes: STAUR_RS15135 and STAUR_RS20505 and STAUR_RS19370 and STAUR_RS16720 and STAUR_RS29840 and STAUR_RS39360 and STAUR_RS29110

24. ATP:thymidine 5'-phosphotransferase (rxn01143_c0), EC 2.7.1.21
   ATP + Thymidine <=> ADP + H+ + dTMP  (cytosol)
   Genes: STAUR_RS28760

25. ATP:dTMP phosphotransferase (rxn01513_c0), EC 2.7.4.12, 2.7.4.13, 2.7.4.9
   ATP + H+ + dTMP <=> ADP + dTDP  (cytosol)
   Genes: STAUR_RS16315 and STAUR_RS19430 and STAUR_RS03310

26. dTTP:cytidine 5'-phosphotransferase (rxn01515_c0), EC 2.7.1.48
   TTP + Cytidine <=> CMP + H+ + dTDP  (cytosol)
   Genes: STAUR_RS22740

27. ATP:dTDP phosphotransferase (rxn01512_c0), EC 2.7.4.6
   ATP + dTDP <=> ADP + TTP  (cytosol)
   Genes: STAUR_RS19950

28. ATP:dCDP phosphotransferase (rxn01673_c0), EC 2.7.4.6
   ATP + dCDP <=> ADP + dCTP  (cytosol)
   Genes: STAUR_RS19950

29. dCTP:cytidine 5'-phosphotransferase (rxn01705_c0), EC 2.7.1.48
   dCTP + Cytidine <=> CMP + H+ + dCDP  (cytosol)
   Genes: STAUR_RS22740

30. dGTP:cytidine 5'-phosphotransferase (rxn01510_c0), EC 2.7.1.48
   dGTP + Cytidine <=> CMP + H+ + dGDP  (cytosol)
   Genes: STAUR_RS22740

31. Uridine:phosphate alpha-D-ribosyltransferase (rxn01366_c0), EC 2.4.2.2, 2.4.2.3
   Phosphate + Uridine <=> Uracil + Ribose 1-phosphate  (cytosol)
   Genes: STAUR_RS31340

32. 5,6-Dihydrouracil:NADP+ oxidoreductase (rxn00720_c0), EC 1.3.1.2
   NADP + Hydrouracil <=> NADPH + H+ + Uracil  (cytosol)
   Genes: STAUR_RS39475

33. Cytidine:orthophosphate alpha-D-ribosyltransferase (rxn01648_c0), EC 2.4.2.2
   Phosphate + Cytidine <=> Cytosine + Ribose 1-phosphate  (cytosol)
   Genes: STAUR_RS31340

34. dATP:cytidine 5'-phosphotransferase (rxn01128_c0), EC 2.7.1.48
   dATP + Cytidine <=> CMP + H+ + dADP  (cytosol)
   Genes: STAUR_RS22740

35. dCMP aminohydrolase (rxn01217_c0), EC 3.5.4.12
   H2O + H+ + dCMP => NH3 + dUMP  (cytosol)
   Genes: STAUR_RS22175

36. Orotidine-5'-phosphate:diphosphate phospho-alpha-D-ribosyl-transferase (rxn01362_c0), EC 2.4.2.10
   PRPP + Orotate => PPi + H+ + Orotidylic acid  (cytosol)
   Genes: STAUR_RS26605

37. orotidine-5'-phosphate carboxy-lyase (UMP-forming) (rxn00710_c0), EC 4.1.1.23
   H+ + Orotidylic acid => CO2 + UMP  (cytosol)
   Genes: STAUR_RS28210

38. (S)-Dihydroorotate amidohydrolase (rxn01465_c0), EC 3.5.2.3
   H2O + S-Dihydroorotate <=> H+ + N-Carbamoyl-L-aspartate  (cytosol)
   Genes: STAUR_RS19830

39. Cytidine-5'-monophosphate phosphohydrolase (rxn00363_c0), EC 3.1.3.5, 3.1.3.91
   H2O + CMP => Phosphate + Cytidine  (cytosol)
   Genes: STAUR_RS15135 and STAUR_RS20505 and STAUR_RS19370 and STAUR_RS16720 and STAUR_RS29840 and STAUR_RS39360 and STAUR_RS29110

40. GTP:cytidine 5'-phosphotransferase (rxn00369_c0), EC 2.7.1.-, 2.7.1.48
   GTP + Cytidine <=> GDP + CMP + H+  (cytosol)
   Genes: STAUR_RS22740

41. ATP:cytidine 5'-phosphotransferase (rxn00365_c0), EC 2.7.1.-, 2.7.1.213, 2.7.1.48
   ATP + Cytidine <=> ADP + CMP + H+  (cytosol)
   Genes: STAUR_RS22740

42. UTP:cytidine 5'-phosphotransferase (rxn00368_c0), EC 2.7.1.48
   UTP + Cytidine <=> UDP + CMP + H+  (cytosol)
   Genes: STAUR_RS22740

43. Cytidine aminohydrolase (rxn01368_c0), EC 3.5.4.5
   H2O + H+ + Cytidine => NH3 + Uridine  (cytosol)
   Genes: STAUR_RS31320

44. P1,P4-bis(5'-uridyl)-tetraphosphate uridylohydrolase (rxn00714_c0), EC 3.6.1.17
   H2O + UppppU => UTP + H+ + UMP  (cytosol)
   Genes: STAUR_RS36145

45. UTP:L-glutamine amido-ligase (ADP-forming) (rxn00412_c0), EC 6.3.4.2
   H2O + ATP + L-Glutamine + UTP => ADP + Phosphate + L-Glutamate + CTP + 2 H+  (cytosol)
   Genes: STAUR_RS08140

46. UTP:ammonia ligase(ADP-forming) (rxn00410_c0), EC 6.3.4.2
   ATP + NH3 + UTP <=> ADP + Phosphate + CTP + 2 H+  (cytosol)
   Genes: STAUR_RS08140

47. ATP:CDP phosphotransferase (rxn00409_c0), EC 2.7.4.6
   ATP + CDP <=> ADP + CTP  (cytosol)
   Genes: STAUR_RS19950

48. ATP:UDP phosphotransferase (rxn00117_c0), EC 2.7.4.6
   ATP + UDP <=> ADP + UTP  (cytosol)
   Genes: STAUR_RS19950

49. hydrogen-carbonate:L-glutamine amido-ligase (ADP-forming, carbamate-phosphorylating) (rxn00414_c0), EC 6.3.5.5
   H2O + 2 ATP + L-Glutamine + H2CO3 => 2 ADP + Phosphate + L-Glutamate + 2 H+ + Carbamoylphosphate  (cytosol)
   Genes: STAUR_RS33300 and STAUR_RS18985 and STAUR_RS19835

50. Carbamoyl-phosphate:L-aspartate carbamoyltransferase (rxn01018_c0), EC 2.1.3.2
   L-Aspartate + Carbamoylphosphate => Phosphate + H+ + N-Carbamoyl-L-aspartate  (cytosol)
   Genes: STAUR_RS19825

51. 5,6-Dihydrouracil amidohydrolase (rxn01626_c0), EC 3.5.2.2
   H2O + Hydrouracil => H+ + 3-Ureidopropanoate  (cytosol)
   Genes: STAUR_RS39455

52. 5,6-Dihydrothymine:NADP+ oxidoreductase (rxn01028_c0), EC 1.3.1.2
   NADP + Dihydrothymine <=> NADPH + H+ + Thymine  (cytosol)
   Genes: STAUR_RS39475

53. 5,6-Dihydrothymine amidohydrolase (rxn02190_c0), EC 3.5.2.2
   H2O + Dihydrothymine => H+ + 3-Ureidoisobutyrate  (cytosol)
   Genes: STAUR_RS39455

54. 2'-Deoxycytidine diphosphate:oxidized-thioredoxin 2'-oxidoreductase (rxn06076_c0), EC 1.17.4.1
   CDP + trdrd => H2O + dCDP + trdox  (cytosol)
   Genes: STAUR_RS28750 or STAUR_RS28745

55. NADPH:oxidized-thioredoxin oxidoreductase (rxn05289_c0), EC 1.6.4.5, 1.8.1.9
   NADPH + H+ + trdox <=> NADP + trdrd  (cytosol)
   Genes: STAUR_RS37670 and STAUR_RS13680 and STAUR_RS22865

56. 2'-Deoxyuridine 5'-diphosphate:oxidized-thioredoxin 2'-oxidoreductase (rxn06075_c0), EC 1.17.4.1
   UDP + trdrd => H2O + dUDP + trdox  (cytosol)
   Genes: STAUR_RS28750 or STAUR_RS28745